One subsystem of AGORA 1.03 Veillonella atypica ACS-049-V-Sch6, a genome-scale metabolic model of Veillonella atypica ACS-049-V-Sch6: 89 reactions and 4 genes.

- proton + Malonyl-[acyl-carrier protein] + Octanoyl-ACP (n-C8:0ACP) → 3-Oxodecanoyl-[acyl-carrier protein] + acyl carrier protein + carbon dioxide in the cytosol. 3-oxoacyl-[acyl-carrier-protein] synthase (n-C10:0) (EC 2.3.1.86), encoded by g.3463.peg.1456 and g.3463.peg.1482.
- 3-Oxodecanoyl-[acyl-carrier protein] + proton + Nicotinamide adenine dinucleotide phosphate - reduced ⇌ (R)-3-Hydroxydecanoyl-[acyl-carrier protein] + Nicotinamide adenine dinucleotide phosphate in the cytosol. 3-oxoacyl-[acyl-carrier-protein] reductase (n-C10:0) (EC 1.1.1.100, 2.3.1.-, 2.3.1.85), encoded by g.3463.peg.1420.
- acyl carrier protein + ATP + laurate → AMP + Dodecanoyl-ACP (n-C12:0ACP) + Diphosphate in the cytosol. acyl-[acyl-carrier-protein] synthetase  (n-C12:0) (EC 6.2.1.), no gene assigned.
- Dodecanoyl-ACP (n-C12:0ACP) + proton + Malonyl-[acyl-carrier protein] → 3-Oxotetradecanoyl-[acyl-carrier protein] + acyl carrier protein + carbon dioxide in the cytosol. 3-oxoacyl-[acyl-carrier-protein] synthase (n-C14:0) (EC 2.3.1.86), encoded by g.3463.peg.1456 and g.3463.peg.1482.
- 3-Oxotetradecanoyl-[acyl-carrier protein] + proton + Nicotinamide adenine dinucleotide phosphate - reduced ⇌ (R)-3-Hydroxytetradecanoyl-[acyl-carrier protein] + Nicotinamide adenine dinucleotide phosphate in the cytosol. 3-oxoacyl-[acyl-carrier-protein] reductase (n-C14:0) (EC 1.1.1.100, 2.3.1.-, 2.3.1.85), encoded by g.3463.peg.1420.
- 10-methyl-undecanoyl-ACP + proton + Malonyl-[acyl-carrier protein] → 12-methyl-3-oxo-tridecanoyl-ACP + acyl carrier protein + carbon dioxide in the cytosol. 10-methyl-undecanoyl-ACPmalonyl-[acyl-carrier-protein] C-acyltransferase (decarboxylating), encoded by g.3463.peg.1456 and g.3463.peg.1482.
- 12-methyl-3-oxo-tridecanoyl-ACP + proton + Nicotinamide adenine dinucleotide phosphate - reduced ⇌ 12-methyl-3-hydroxy-tridecanoyl-ACP + Nicotinamide adenine dinucleotide phosphate in the cytosol. 12-methyl-3-oxo-tridecanoyl-ACPNADP+ oxidoreductase, encoded by g.3463.peg.1420.
- Decanoyl-ACP (n-C10:0ACP) + proton + Malonyl-[acyl-carrier protein] → 3-Oxododecanoyl-[acyl-carrier protein] + acyl carrier protein + carbon dioxide in the cytosol. 3-oxoacyl-[acyl-carrier-protein] synthase (n-C12:0) (EC 2.3.1.86), encoded by g.3463.peg.1482 and g.3463.peg.1456.
- 3-Oxododecanoyl-[acyl-carrier protein] + proton + Nicotinamide adenine dinucleotide phosphate - reduced ⇌ (R)-3-Hydroxydodecanoyl-[acyl-carrier protein] + Nicotinamide adenine dinucleotide phosphate in the cytosol. 3-oxoacyl-[acyl-carrier-protein] reductase (n-C12:0) (EC 1.1.1.100, 2.3.1.-, 2.3.1.85), encoded by g.3463.peg.1420.
- 12-methyl-tridecanoyl-ACP + proton + Malonyl-[acyl-carrier protein] → 14-methyl-3-oxo-pentadecanoyl-ACP + acyl carrier protein + carbon dioxide in the cytosol. 12-methyl-tridecanoyl-ACPmalonyl-[acyl-carrier-protein] C-acyltransferase (decarboxylating), encoded by g.3463.peg.1456 and g.3463.peg.1482.
- 14-methyl-3-oxo-pentadecanoyl-ACP + proton + Nicotinamide adenine dinucleotide phosphate - reduced ⇌ 14-methyl-3-hydroxy-pentadecanoyl-ACP + Nicotinamide adenine dinucleotide phosphate in the cytosol. 14-methyl-3-oxo-pentadecanoyl-ACPNADP+ oxidoreductase, encoded by g.3463.peg.1420.
- proton + Malonyl-[acyl-carrier protein] + Myristoyl-ACP (n-C14:0ACP) → 3-Oxohexadecanoyl-[acyl-carrier protein] + acyl carrier protein + carbon dioxide in the cytosol. 3-oxoacyl-[acyl-carrier-protein] synthase (n-C16:0) (EC 2.3.1.86), encoded by g.3463.peg.1456 and g.3463.peg.1482.
- 3-Oxohexadecanoyl-[acyl-carrier protein] + proton + Nicotinamide adenine dinucleotide phosphate - reduced ⇌ R-3-hydroxypalmitoyl-[acyl-carrier protein] + Nicotinamide adenine dinucleotide phosphate in the cytosol. 3-oxoacyl-[acyl-carrier-protein] reductase (n-C16:0) (EC 1.1.1.100, 2.3.1.-, 2.3.1.85), encoded by g.3463.peg.1420.
- proton + Malonyl-[acyl-carrier protein] + Palmitoyl-ACP (n-C16:0ACP) → 3-Oxooctadecanoyl-[acyl-carrier protein] + acyl carrier protein + carbon dioxide in the cytosol. 3-oxoacyl-[acyl-carrier-protein] synthase (n-C18:0) (EC 2.3.1.41), encoded by g.3463.peg.1456 and g.3463.peg.1482.
- 3-Oxooctadecanoyl-[acyl-carrier protein] + proton + Nicotinamide adenine dinucleotide phosphate - reduced ⇌ (R)-3-Hydroxyoctadecanoyl-[acyl-carrier protein] + Nicotinamide adenine dinucleotide phosphate in the cytosol. 3-oxoacyl-[acyl-carrier-protein] reductase (n-C18:0) (EC 1.1.1.100), encoded by g.3463.peg.1420.
- 2-methylpropionyl-ACP,isobutyryl-ACP + proton + Malonyl-[acyl-carrier protein] → 4-methyl-3-oxo-pentanoyl-ACP + acyl carrier protein + carbon dioxide in the cytosol. 2-methylpropionyl-ACPmalonyl-[acyl-carrier-protein] C-acyltransferase (decarboxylating), encoded by g.3463.peg.1482 and g.3463.peg.1456.
- 4-methyl-3-oxo-pentanoyl-ACP + proton + Nicotinamide adenine dinucleotide phosphate - reduced ⇌ 4-methyl-3-hydroxy-pentanoyl-ACP + Nicotinamide adenine dinucleotide phosphate in the cytosol. 4-methyl-3-oxo-pentanoyl-ACPNADP+ oxidoreductase, encoded by g.3463.peg.1420.
- 3-methylbutanoyl-ACP,isovaleryl-ACP + proton + Malonyl-[acyl-carrier protein] → 5-methyl-3-oxo-hexanoyl-ACP + acyl carrier protein + carbon dioxide in the cytosol. 3-methylbutanoyl-ACPmalonyl-[acyl-carrier-protein] C-acyltransferase (decarboxylating), encoded by g.3463.peg.1456 and g.3463.peg.1482.
- 5-methyl-3-oxo-hexanoyl-ACP + proton + Nicotinamide adenine dinucleotide phosphate - reduced ⇌ 5-methyl-3-hydroxy-hexanoyl-ACP + Nicotinamide adenine dinucleotide phosphate in the cytosol. 5-methyl-3-oxo-hexanoyl-ACPNADP+ oxidoreductase, encoded by g.3463.peg.1420.
- 5-methyl-3-hydroxy-hexanoyl-ACP → 5-methyl-trans-hex-2-enoyl-ACP + Water in the cytosol. 5-methyl-3-hydroxy-hexanoyl-ACP hydro-lyase, encoded by unknown gene.
- 5-methyl-trans-hex-2-enoyl-ACP + proton + Nicotinamide adenine dinucleotide phosphate - reduced → 5-methyl-hexanoyl-ACP + Nicotinamide adenine dinucleotide phosphate in the cytosol. 5mthex2eACP[c][e]:nad[c]P+ oxidoreductase (A-specific), encoded by unknown gene.
- 5-methyl-hexanoyl-ACP + proton + Malonyl-[acyl-carrier protein] → 7-methyl-3-oxo-octanoyl-ACP + acyl carrier protein + carbon dioxide in the cytosol. 5-methyl-hexanoyl-ACPmalonyl-[acyl-carrier-protein] C-acyltransferase (decarboxylating), encoded by g.3463.peg.1456 and g.3463.peg.1482.
- 7-methyl-3-oxo-octanoyl-ACP + proton + Nicotinamide adenine dinucleotide phosphate - reduced ⇌ 7-methyl-3-hydroxy-octanoyl-ACP + Nicotinamide adenine dinucleotide phosphate in the cytosol. 7-methyl-3-oxo-octanoyl-ACPNADP+ oxidoreductase, encoded by g.3463.peg.1420.
- 7-methyl-3-hydroxy-octanoyl-ACP → 7-methyl-trans-oct-2-enoyl-ACP + Water in the cytosol. 7-methyl-3-hydroxy-octanoyl-ACP hydro-lyase, encoded by unknown gene.
- 7-methyl-trans-oct-2-enoyl-ACP + proton + Nicotinamide adenine dinucleotide phosphate - reduced → 7-methyl-octanoyl-ACP + Nicotinamide adenine dinucleotide phosphate in the cytosol. 7mtoct2eACP[c][e]:nad[c]P+ oxidoreductase (A-specific), encoded by unknown gene.
- 7-methyl-octanoyl-ACP + proton + Malonyl-[acyl-carrier protein] → 9-methyl-3-oxo-decanoyl-ACP + acyl carrier protein + carbon dioxide in the cytosol. 7-methyl-octanoyl-ACPmalonyl-[acyl-carrier-protein] C-acyltransferase (decarboxylating), encoded by g.3463.peg.1456 and g.3463.peg.1482.
- 9-methyl-3-oxo-decanoyl-ACP + proton + Nicotinamide adenine dinucleotide phosphate - reduced ⇌ 9-methyl-3-hydroxy-decanoyl-ACP + Nicotinamide adenine dinucleotide phosphate in the cytosol. 9-methyl-3-oxo-decanoyl-ACPNADP+ oxidoreductase, encoded by g.3463.peg.1420.
- 9-methyl-3-hydroxy-decanoyl-ACP → 9-methyl-trans-dec-2-enoyl-ACP + Water in the cytosol. 9-methyl-3-hydroxy-decanoyl-ACP hydro-lyase, encoded by unknown gene.
- 9-methyl-trans-dec-2-enoyl-ACP + proton + Nicotinamide adenine dinucleotide - reduced → 9-methyl-decanoyl-ACP + Nicotinamide adenine dinucleotide in the cytosol. 9-methyl-trans-dec-2-enoyl-ACPNAD+ oxidoreductase (A-specific), encoded by unknown gene.
- 9-methyl-decanoyl-ACP + proton + Malonyl-[acyl-carrier protein] → 11-methyl-3-oxo-dodecanoyl-ACP + acyl carrier protein + carbon dioxide in the cytosol. 9-methyl-decanoyl-ACPmalonyl-[acyl-carrier-protein] C-acyltransferase (decarboxylating), encoded by g.3463.peg.1456 and g.3463.peg.1482.
- 11-methyl-3-oxo-dodecanoyl-ACP + proton + Nicotinamide adenine dinucleotide phosphate - reduced ⇌ 11-methyl-3-hydroxy-dodecanoyl-ACP + Nicotinamide adenine dinucleotide phosphate in the cytosol. 11-methyl-3-oxo-dodecanoyl-ACPNADP+ oxidoreductase, encoded by g.3463.peg.1420.
- 11-methyl-3-hydroxy-dodecanoyl-ACP → 11-methyl-trans-dodec-2-enoyl-ACP + Water in the cytosol. 11-methyl-3-hydroxy-dodecanoyl-ACP hydro-lyase, encoded by unknown gene.
- 11-methyl-trans-dodec-2-enoyl-ACP + proton + Nicotinamide adenine dinucleotide - reduced → 11-methyl-dodecanoyl-ACP + Nicotinamide adenine dinucleotide in the cytosol. 11-methyl-trans-dodec-2-enoyl-ACPNAD+ oxidoreductase (A-specific), encoded by unknown gene.
- 11-methyl-dodecanoyl-ACP + proton + Malonyl-[acyl-carrier protein] → 13-methyl-3-oxo-tetra-decanoyl-ACP + acyl carrier protein + carbon dioxide in the cytosol. 11-methyl-dodecanoyl-ACPmalonyl-[acyl-carrier-protein] C-acyltransferase (decarboxylating), encoded by g.3463.peg.1456 and g.3463.peg.1482.
- 13-methyl-3-oxo-tetra-decanoyl-ACP + proton + Nicotinamide adenine dinucleotide phosphate - reduced ⇌ 13-methyl-3-hydroxy-tetra-decanoyl-ACP + Nicotinamide adenine dinucleotide phosphate in the cytosol. 13-methyl-3-oxo-tetra-decanoyl-ACPNADP+ oxidoreductase, encoded by g.3463.peg.1420.
- 13-methyl-3-hydroxy-tetra-decanoyl-ACP → 13-methyl-trans-tetra-dec-2-enoyl-ACP + Water in the cytosol. 13-methyl-3-hydroxy-tetra-decanoyl-ACP hydro-lyase, encoded by unknown gene.
- 13-methyl-trans-tetra-dec-2-enoyl-ACP + proton + Nicotinamide adenine dinucleotide - reduced → 13-methyl-tetra-decanoyl-ACP + Nicotinamide adenine dinucleotide in the cytosol. 13-methyl-trans-tetra-dec-2-enoyl-ACPNAD+ oxidoreductase (A-specific), encoded by unknown gene.
- 13-methyl-tetra-decanoyl-ACP + proton + Malonyl-[acyl-carrier protein] → 15-methyl-3-oxo-hexa-decanoyl-ACP + acyl carrier protein + carbon dioxide in the cytosol. 13-methyl-tetra-decanoyl-ACPmalonyl-[acyl-carrier-protein] C-acyltransferase (decarboxylating), encoded by g.3463.peg.1482 and g.3463.peg.1456.
- 15-methyl-3-oxo-hexa-decanoyl-ACP + proton + Nicotinamide adenine dinucleotide phosphate - reduced ⇌ 15-methyl-3-hydroxy-hexa-decanoyl-ACP + Nicotinamide adenine dinucleotide phosphate in the cytosol. 15-methyl-3-oxo-hexa-decanoyl-ACPNADP+ oxidoreductase, encoded by g.3463.peg.1420.
- 15-methyl-3-hydroxy-hexa-decanoyl-ACP → 15-methyl-trans-hexa-dec-2-enoyl-ACP + Water in the cytosol. 15-methyl-3-hydroxy-hexa-decanoyl-ACP hydro-lyase, encoded by unknown gene.
- 15-methyl-trans-hexa-dec-2-enoyl-ACP + proton + Nicotinamide adenine dinucleotide phosphate - reduced → 15-methyl-hexa-decanoyl-ACP + Nicotinamide adenine dinucleotide phosphate in the cytosol. 15mtpalm2eACP[c][e]:nad[c]P+ oxidoreductase (A-specific), encoded by unknown gene.
- 2-methylbutanoyl-ACP,2-methylbutyryl-ACP + proton + Malonyl-[acyl-carrier protein] → 4-methyl-3-oxo-hexanoyl-ACP + acyl carrier protein + carbon dioxide in the cytosol. 4-methyl-3-oxo-hexanoyl-ACPmalonyl-[acyl-carrier-protein] C-acyltransferase (decarboxylating), encoded by g.3463.peg.1456 and g.3463.peg.1482.
- 4-methyl-3-oxo-hexanoyl-ACP + proton + Nicotinamide adenine dinucleotide phosphate - reduced ⇌ 4-methyl-3-hydroxy-hexanoyl-ACP + Nicotinamide adenine dinucleotide phosphate in the cytosol. 4-methyl-3-oxo-hexanoyl-ACPNADP+ oxidoreductase, encoded by g.3463.peg.1420.
- 4-methyl-3-hydroxy-hexanoyl-ACP → 4-methyl-trans-hex-2-enoyl-ACP + Water in the cytosol. 4-methyl-3-hydroxy-hexanoyl-ACP hydro-lyase, encoded by unknown gene.
- 4-methyl-trans-hex-2-enoyl-ACP + proton + Nicotinamide adenine dinucleotide phosphate - reduced → 4-methyl-hexanoyl-ACP + Nicotinamide adenine dinucleotide phosphate in the cytosol. 4mthex2eACP[c][e]:nad[c]P+ oxidoreductase (A-specific), encoded by unknown gene.
- 4-methyl-hexanoyl-ACP + proton + Malonyl-[acyl-carrier protein] → 6-methyl-3-oxo-octanoyl-ACP + acyl carrier protein + carbon dioxide in the cytosol. 4-methyl-hexanoyl-ACPmalonyl-[acyl-carrier-protein] C-acyltransferase (decarboxylating), encoded by g.3463.peg.1482 and g.3463.peg.1456.
- 6-methyl-3-oxo-octanoyl-ACP + proton + Nicotinamide adenine dinucleotide phosphate - reduced ⇌ 6-methyl-3-hydroxy-octanoyl-ACP + Nicotinamide adenine dinucleotide phosphate in the cytosol. 6-methyl-3-oxo-octanoyl-ACPNADP+ oxidoreductase, encoded by g.3463.peg.1420.
- 6-methyl-3-hydroxy-octanoyl-ACP → 6-methyl-trans-oct-2-enoyl-ACP + Water in the cytosol. 6-methyl-3-hydroxy-octanoyl-ACP hydro-lyase, encoded by unknown gene.
- 6-methyl-trans-oct-2-enoyl-ACP + proton + Nicotinamide adenine dinucleotide - reduced → 6-methyl-octanoyl-ACP + Nicotinamide adenine dinucleotide in the cytosol. 6-methyl-trans-oct-2-enoyl-ACPNAD+ oxidoreductase (A-specific), encoded by unknown gene.
- 6-methyl-octanoyl-ACP + proton + Malonyl-[acyl-carrier protein] → 8-methyl-3-oxo-decanoyl-ACP + acyl carrier protein + carbon dioxide in the cytosol. 6-methyl-octanoyl-ACPmalonyl-[acyl-carrier-protein] C-acyltransferase (decarboxylating), encoded by g.3463.peg.1482 and g.3463.peg.1456.
- 8-methyl-3-oxo-decanoyl-ACP + proton + Nicotinamide adenine dinucleotide phosphate - reduced ⇌ 8-methyl-3-hydroxy-decanoyl-ACP + Nicotinamide adenine dinucleotide phosphate in the cytosol. 8-methyl-3-oxo-decanoyl-ACPNADP+ oxidoreductase, encoded by g.3463.peg.1420.
- 8-methyl-3-hydroxy-decanoyl-ACP → 8-methyl-trans-dec-2-enoyl-ACP + Water in the cytosol. 8-methyl-3-hydroxy-decanoyl-ACP hydro-lyase, encoded by unknown gene.
- 8-methyl-trans-dec-2-enoyl-ACP + proton + Nicotinamide adenine dinucleotide - reduced → 8-methyl-decanoyl-ACP + Nicotinamide adenine dinucleotide in the cytosol. 8-methyl-trans-dec-2-enoyl-ACPNAD+ oxidoreductase (A-specific), encoded by unknown gene.
- 8-methyl-decanoyl-ACP + proton + Malonyl-[acyl-carrier protein] → 10-methyl-3-oxo-dodecanoyl-ACP + acyl carrier protein + carbon dioxide in the cytosol. 8-methyl-decanoyl-ACPmalonyl-[acyl-carrier-protein] C-acyltransferase (decarboxylating), encoded by g.3463.peg.1482 and g.3463.peg.1456.
- 10-methyl-3-oxo-dodecanoyl-ACP + proton + Nicotinamide adenine dinucleotide phosphate - reduced ⇌ 10-methyl-3-hydroxy-dodecanoyl-ACP + Nicotinamide adenine dinucleotide phosphate in the cytosol. 10-methyl-3-oxo-dodecanoyl-ACPNADP+ oxidoreductase, encoded by g.3463.peg.1420.
- 10-methyl-3-hydroxy-dodecanoyl-ACP → 10-methyl-trans-dodec-2-enoyl-ACP + Water in the cytosol. 10-methyl-3-hydroxy-dodecanoyl-ACP hydro-lyase, encoded by unknown gene.
- 10-methyl-trans-dodec-2-enoyl-ACP + proton + Nicotinamide adenine dinucleotide phosphate - reduced → 10-methyl-dodecanoyl-ACP + Nicotinamide adenine dinucleotide phosphate in the cytosol. 10mtddec2eACP[c][e]:nad[c]P+ oxidoreductase (A-specific), encoded by unknown gene.
- 10-methyl-dodecanoyl-ACP + proton + Malonyl-[acyl-carrier protein] → 12-methyl-3-oxo-tetra-decanoyl-ACP + acyl carrier protein + carbon dioxide in the cytosol. 10-methyl-dodecanoyl-ACPmalonyl-[acyl-carrier-protein] C-acyltransferase (decarboxylating), encoded by g.3463.peg.1482 and g.3463.peg.1456.
- 12-methyl-3-oxo-tetra-decanoyl-ACP + proton + Nicotinamide adenine dinucleotide phosphate - reduced ⇌ 12-methyl-3-hydroxy-tetra-decanoyl-ACP + Nicotinamide adenine dinucleotide phosphate in the cytosol. 12-methyl-3-oxo-tetra-decanoyl-ACPNADP+ oxidoreductase, encoded by g.3463.peg.1420.
- 12-methyl-3-hydroxy-tetra-decanoyl-ACP → 12-methyl-trans-tetra-dec-2-enoyl-ACP + Water in the cytosol. 12-methyl-3-hydroxy-tetra-decanoyl-ACP hydro-lyase, encoded by unknown gene.
- 12-methyl-trans-tetra-dec-2-enoyl-ACP + proton + Nicotinamide adenine dinucleotide - reduced → 12-methyl-tetra-decanoyl-ACP + Nicotinamide adenine dinucleotide in the cytosol. 12-methyl-trans-tetra-dec-2-enoyl-ACPNAD+ oxidoreductase (A-specific), encoded by unknown gene.
- 12-methyl-tetra-decanoyl-ACP + proton + Malonyl-[acyl-carrier protein] → 14-methyl-3-oxo-hexa-decanoyl-ACP + acyl carrier protein + carbon dioxide in the cytosol. 12-methyl-tetra-decanoyl-ACPmalonyl-[acyl-carrier-protein] C-acyltransferase (decarboxylating), encoded by g.3463.peg.1482 and g.3463.peg.1456.
- 14-methyl-3-oxo-hexa-decanoyl-ACP + proton + Nicotinamide adenine dinucleotide phosphate - reduced ⇌ 14-methyl-3-hydroxy-hexa-decanoyl-ACP + Nicotinamide adenine dinucleotide phosphate in the cytosol. 14-methyl-3-oxo-hexa-decanoyl-ACPNADP+ oxidoreductase, encoded by g.3463.peg.1420.
- 14-methyl-3-hydroxy-hexa-decanoyl-ACP → 14-methyl-trans-hexa-dec-2-enoyl-ACP + Water in the cytosol. 14-methyl-3-hydroxy-hexa-decanoyl-ACP hydro-lyase, encoded by unknown gene.
- 14-methyl-trans-hexa-dec-2-enoyl-ACP + proton + Nicotinamide adenine dinucleotide phosphate - reduced → 14-methyl-hexa-decanoyl-ACP + Nicotinamide adenine dinucleotide phosphate in the cytosol. 14mtpalm2eACP[c][e]:nad[c]P+ oxidoreductase (A-specific), encoded by unknown gene.
- 4-methyl-pentanoyl-ACP + proton + Malonyl-[acyl-carrier protein] → 6-methyl-3-oxo-heptanoyl-ACP + acyl carrier protein + carbon dioxide in the cytosol. 4-methyl-pentanoyl-ACPmalonyl-[acyl-carrier-protein] C-acyltransferase (decarboxylating), encoded by g.3463.peg.1456 and g.3463.peg.1482.
- 6-methyl-3-oxo-heptanoyl-ACP + proton + Nicotinamide adenine dinucleotide phosphate - reduced ⇌ 6-methyl-3-hydroxy-heptanoyl-ACP + Nicotinamide adenine dinucleotide phosphate in the cytosol. 6-methyl-3-oxo-heptanoyl-ACPNADP+ oxidoreductase, encoded by g.3463.peg.1420.
- Butyryl-ACP (n-C4:0ACP) + proton + Malonyl-[acyl-carrier protein] → 3-Oxohexanoyl-[acyl-carrier protein] + acyl carrier protein + carbon dioxide in the cytosol. 3-oxoacyl-[acyl-carrier-protein] synthase (n-C6:0) (EC 2.3.1.86), encoded by g.3463.peg.1456 and g.3463.peg.1482.
- 3-Oxohexanoyl-[acyl-carrier protein] + proton + Nicotinamide adenine dinucleotide phosphate - reduced ⇌ (R)-3-Hydroxyhexanoyl-[acyl-carrier protein] + Nicotinamide adenine dinucleotide phosphate in the cytosol. 3-oxoacyl-[acyl-carrier-protein] reductase (n-C6:0) (EC 1.1.1.100, 2.3.1.-, 2.3.1.85), encoded by g.3463.peg.1420.
- 6-methyl-heptanoyl-ACP + proton + Malonyl-[acyl-carrier protein] → 8-methyl-3-oxo-nonanoyl-ACP + acyl carrier protein + carbon dioxide in the cytosol. 6-methyl-heptanoyl-ACPmalonyl-[acyl-carrier-protein] C-acyltransferase (decarboxylating), encoded by g.3463.peg.1482 and g.3463.peg.1456.
- 8-methyl-3-oxo-nonanoyl-ACP + proton + Nicotinamide adenine dinucleotide phosphate - reduced ⇌ 8-methyl-3-hydroxy-nonanoyl-ACP + Nicotinamide adenine dinucleotide phosphate in the cytosol. 8-methyl-3-oxo-nonanoyl-ACPNADP+ oxidoreductase, encoded by g.3463.peg.1420.
- proton + Hexanoyl-ACP (n-C6:0ACP) + Malonyl-[acyl-carrier protein] → 3-Oxooctanoyl-[acyl-carrier protein] + acyl carrier protein + carbon dioxide in the cytosol. 3-oxoacyl-[acyl-carrier-protein] synthase (n-C8:0) (EC 2.3.1.86), encoded by g.3463.peg.1456 and g.3463.peg.1482.
- 3-Oxooctanoyl-[acyl-carrier protein] + proton + Nicotinamide adenine dinucleotide phosphate - reduced ⇌ (R)-3-Hydroxyoctanoyl-[acyl-carrier protein] + Nicotinamide adenine dinucleotide phosphate in the cytosol. 3-oxoacyl-[acyl-carrier-protein] reductase (n-C8:0) (EC 1.1.1.100, 2.3.1.-, 2.3.1.85), encoded by g.3463.peg.1420.
- 8-methyl-nonanoyl-ACP + proton + Malonyl-[acyl-carrier protein] → 10-methyl-3-oxo-undecanoyl-ACP + acyl carrier protein + carbon dioxide in the cytosol. 8-methyl-nonanoyl-ACPmalonyl-[acyl-carrier-protein] C-acyltransferase (decarboxylating), encoded by g.3463.peg.1456 and g.3463.peg.1482.
- 10-methyl-3-oxo-undecanoyl-ACP + proton + Nicotinamide adenine dinucleotide phosphate - reduced ⇌ 10-methyl-3-hydroxy-undecanoyl-ACP + Nicotinamide adenine dinucleotide phosphate in the cytosol. 10-methyl-3-oxo-undecanoyl-ACPNADP+ oxidoreductase, encoded by g.3463.peg.1420.
- ATP + Coenzyme A + tetradecanoate (n-C14:0) ⇌ AMP + Diphosphate + Tetradecanoyl-CoA (n-C14:0CoA) in the cytosol. fatty-acid--CoA ligase (tetradecanoate), encoded by g.3463.peg.1648.
- ATP + Coenzyme A + Hexadecanoate (n-C16:0) ⇌ AMP + Palmitoyl-CoA (n-C16:0CoA) + Diphosphate in the cytosol. fatty-acid--CoA ligase (hexadecanoate) (EC 6.2.1.3), encoded by g.3463.peg.1648.
- ATP + Coenzyme A + Hexadecenoate (n-C16:1) ⇌ AMP + Hexadecenoyl-CoA (n-C16:1CoA) + Diphosphate in the cytosol. Fatty-Acid- Coenzyme A Ligase (Hexadecenoate), encoded by g.3463.peg.1648.
- ATP + Coenzyme A + octadecanoate (n-C18:0) ⇌ AMP + Diphosphate + Stearoyl-CoA (n-C18:0CoA) in the cytosol. fatty-acid--CoA ligase (octadecanoate) (EC 6.2.1.3), encoded by g.3463.peg.1648.
- ATP + Coenzyme A + octadecenoate (n-C18:1) ⇌ AMP + Octadecenoyl-CoA (n-C18:1CoA) + Diphosphate in the cytosol. fatty-acid--CoA ligase (octadecenoate), encoded by g.3463.peg.1648.
- ATP + Coenzyme A + Fatty acid (Anteiso-C15:0) ⇌ fa4coa,Anteiso-C15:0 CoA Anteisopentadecanoyl-CoA + AMP + Diphosphate in the cytosol. fatty-acid--CoA ligase (ANTEISO15), encoded by g.3463.peg.1648.
- ATP + Coenzyme A + Fatty acid (Anteiso-C17:0) ⇌ fa12coa,Anteiso-C17:0 CoA Anteisoheptadecanoyl-CoA + AMP + Diphosphate in the cytosol. fatty-acid--CoA ligase (ANTEISO17), encoded by g.3463.peg.1648.
- ATP + Coenzyme A + Fatty acid (Iso-C14:0) ⇌ AMP + fa1coa,Iso-C14:0 CoA Isotetradecanoyl-CoA + Diphosphate in the cytosol. fatty-acid--CoA ligase (ISO14), encoded by g.3463.peg.1648.
- ATP + Coenzyme A + Fatty acid (Iso-C15:0) ⇌ AMP + fa3coa,Iso-C15:0 CoA Isopentadecanoyl-CoA + Diphosphate in the cytosol. fatty-acid--CoA ligase (ISO15), encoded by g.3463.peg.1648.
- ATP + Coenzyme A + Fatty acid (iso-C16:0) ⇌ AMP + fa6coa,Iso-C16:0 CoA Isohexadecanoyl-CoA + Diphosphate in the cytosol. fatty-acid--CoA ligase (ISO16), encoded by g.3463.peg.1648.
- ATP + Coenzyme A + Fatty acid (Iso-C17:0) ⇌ AMP + fa11coa, Iso-C17:0 CoA Isoheptadecanoyl-CoA + Diphosphate in the cytosol. fatty-acid--CoA ligase (ISO17), encoded by g.3463.peg.1648.
- Acetyl-ACP + proton + Malonyl-[acyl-carrier protein] → acyl carrier protein + Acetoacetyl-ACP + carbon dioxide in the cytosol. beta-ketoacyl-ACP synthase (EC 2.3.1.-, 2.3.1.179, 2.3.1.180), encoded by g.3463.peg.1482 and g.3463.peg.1456.
- Acetoacetyl-ACP + proton + Nicotinamide adenine dinucleotide phosphate - reduced ⇌ (3R)-3-Hydroxyacyl-[acyl-carrier protein] + Nicotinamide adenine dinucleotide phosphate in the cytosol. 3-oxoacyl-[acyl-carrier-protein] reductase (n-C4:0) (EC 1.1.1.100), encoded by g.3463.peg.1420.
- 2 proton + Malonyl-[acyl-carrier protein] + Myristoyl-ACP (n-C14:0ACP) + Nicotinamide adenine dinucleotide phosphate - reduced → R-3-hydroxypalmitoyl-[acyl-carrier protein] + acyl carrier protein + carbon dioxide + Nicotinamide adenine dinucleotide phosphate in the cytosol. 3-hydroxy-palmetoyl-ACP synthesis, no gene assigned.

Subsystem: Fatty acid synthesis